A KEGG organism pathway
Organism: Mycobacterium canettii CIPT 140070010 (Prokaryotes > Bacteria > Actinomycetota > Mycobacterium)
Projected from a reference pathway through KEGG orthologs, so not all of it need apply to this organism.

Reaction sequence 1:
(1) Acetyl-[acyl-carrier protein] + Malonyl-[acyl-carrier protein] => Acetoacetyl-[acp]. Acetyl-[acyl-carrier protein] + Malonyl-[acyl-carrier protein] <=> Acetoacetyl-[acp] + CO2 + Acyl-carrier protein (R04355, EC 2.3.1.-). Catalysed by fatty acid synthase, bacteria type: fas (BN42_40482).
(2) Acetoacetyl-[acp] <=> (3R)-3-Hydroxybutanoyl-[acyl-carrier protein]. (3R)-3-Hydroxybutanoyl-[acyl-carrier protein] + NADP+ <=> Acetoacetyl-[acp] + NADPH + H+ (R04533, EC 1.1.1.100, 2.3.1.-). Catalysed by 3-oxoacyl-[acyl-carrier protein] reductase: fabG (BN42_10286), fabG (BN42_21260), BN42_90056; fatty acid synthase, bacteria type: fas.
(3) (3R)-3-Hydroxybutanoyl-[acyl-carrier protein] <=> But-2-enoyl-[acyl-carrier protein]. (3R)-3-Hydroxybutanoyl-[acyl-carrier protein] <=> But-2-enoyl-[acyl-carrier protein] + H2O (R04428, EC 2.3.1.-). Catalysed by fatty acid synthase, bacteria type: fas.
(4) But-2-enoyl-[acyl-carrier protein] <=> Butyryl-[acp]. Butyryl-[acp] + NAD+ <=> But-2-enoyl-[acyl-carrier protein] + NADH + H+ (R04429, EC 2.3.1.-). Catalysed by fatty acid synthase, bacteria type: fas.
(5) Butyryl-[acp] + Malonyl-[acyl-carrier protein] => 3-Oxohexanoyl-[acp]. Butyryl-[acp] + Malonyl-[acyl-carrier protein] <=> 3-Oxohexanoyl-[acp] + CO2 + Acyl-carrier protein (R04952, EC 2.3.1.-). Catalysed by fatty acid synthase, bacteria type: fas.
(6) 3-Oxohexanoyl-[acp] <=> (3R)-3-Hydroxyhexanoyl-[acyl-carrier protein]. (3R)-3-Hydroxyhexanoyl-[acyl-carrier protein] + NADP+ <=> 3-Oxohexanoyl-[acp] + NADPH + H+ (R04953, EC 1.1.1.100, 2.3.1.-). Catalysed by 3-oxoacyl-[acyl-carrier protein] reductase: fabG, BN42_90056; fatty acid synthase, bacteria type: fas.
(7) (3R)-3-Hydroxyhexanoyl-[acyl-carrier protein] <=> trans-Hex-2-enoyl-[acp]. (3R)-3-Hydroxyhexanoyl-[acyl-carrier protein] <=> trans-Hex-2-enoyl-[acp] + H2O (R04954, EC 2.3.1.-). Catalysed by fatty acid synthase, bacteria type: fas.
(8) trans-Hex-2-enoyl-[acp] <=> Hexanoyl-[acp]. Hexanoyl-[acp] + NAD+ <=> trans-Hex-2-enoyl-[acp] + NADH + H+ (R04955, EC 2.3.1.-). Catalysed by fatty acid synthase, bacteria type: fas.
(9) Hexanoyl-[acp] + Malonyl-[acyl-carrier protein] => 3-Oxooctanoyl-[acp]. Hexanoyl-[acp] + Malonyl-[acyl-carrier protein] <=> 3-Oxooctanoyl-[acp] + CO2 + Acyl-carrier protein (R04957, EC 2.3.1.-). Catalysed by fatty acid synthase, bacteria type: fas.
(10) 3-Oxooctanoyl-[acp] <=> (3R)-3-Hydroxyoctanoyl-[acyl-carrier protein]. (3R)-3-Hydroxyoctanoyl-[acyl-carrier protein] + NADP+ <=> 3-Oxooctanoyl-[acp] + NADPH + H+ (R04536, EC 1.1.1.100, 2.3.1.-). Catalysed by 3-oxoacyl-[acyl-carrier protein] reductase: fabG, BN42_90056; fatty acid synthase, bacteria type: fas.
(11) (3R)-3-Hydroxyoctanoyl-[acyl-carrier protein] <=> trans-Oct-2-enoyl-[acp]. (3R)-3-Hydroxyoctanoyl-[acyl-carrier protein] <=> trans-Oct-2-enoyl-[acp] + H2O (R04537, EC 2.3.1.-). Catalysed by fatty acid synthase, bacteria type: fas.
(12) trans-Oct-2-enoyl-[acp] <=> Octanoyl-[acp]. Octanoyl-[acp] + NAD+ <=> trans-Oct-2-enoyl-[acp] + NADH + H+ (R04958, EC 2.3.1.-). Catalysed by fatty acid synthase, bacteria type: fas.
(13) Octanoyl-[acp] + Malonyl-[acyl-carrier protein] => 3-Oxodecanoyl-[acp]. Octanoyl-[acp] + Malonyl-[acyl-carrier protein] <=> 3-Oxodecanoyl-[acp] + CO2 + Acyl-carrier protein (R04960, EC 2.3.1.-). Catalysed by fatty acid synthase, bacteria type: fas.
(14) 3-Oxodecanoyl-[acp] <=> (3R)-3-Hydroxydecanoyl-[acyl-carrier protein]. (3R)-3-Hydroxydecanoyl-[acyl-carrier protein] + NADP+ <=> 3-Oxodecanoyl-[acp] + NADPH (R04534, EC 1.1.1.100, 2.3.1.-). Catalysed by 3-oxoacyl-[acyl-carrier protein] reductase: fabG, BN42_90056; fatty acid synthase, bacteria type: fas.
(15) (3R)-3-Hydroxydecanoyl-[acyl-carrier protein] <=> trans-Dec-2-enoyl-[acp]. (3R)-3-Hydroxydecanoyl-[acyl-carrier protein] <=> trans-Dec-2-enoyl-[acp] + H2O (R04535, EC 2.3.1.-). Catalysed by fatty acid synthase, bacteria type: fas.
(16) trans-Dec-2-enoyl-[acp] <=> Decanoyl-[acp]. Decanoyl-[acp] + NAD+ <=> trans-Dec-2-enoyl-[acp] + NADH + H+ (R04961, EC 2.3.1.-). Catalysed by fatty acid synthase, bacteria type: fas.
(17) Decanoyl-[acp] + Malonyl-[acyl-carrier protein] => 3-Oxododecanoyl-[acp]. Decanoyl-[acp] + Malonyl-[acyl-carrier protein] <=> 3-Oxododecanoyl-[acp] + CO2 + Acyl-carrier protein (R04963, EC 2.3.1.-). Catalysed by fatty acid synthase, bacteria type: fas.
(18) 3-Oxododecanoyl-[acp] <=> (3R)-3-Hydroxydodecanoyl-[acyl-carrier protein]. (3R)-3-Hydroxydodecanoyl-[acyl-carrier protein] + NADP+ <=> 3-Oxododecanoyl-[acp] + NADPH + H+ (R04964, EC 1.1.1.100, 2.3.1.-). Catalysed by 3-oxoacyl-[acyl-carrier protein] reductase: fabG, BN42_90056; fatty acid synthase, bacteria type: fas.
(19) (3R)-3-Hydroxydodecanoyl-[acyl-carrier protein] <=> trans-Dodec-2-enoyl-[acp]. (3R)-3-Hydroxydodecanoyl-[acyl-carrier protein] <=> trans-Dodec-2-enoyl-[acp] + H2O (R04965, EC 2.3.1.-). Catalysed by fatty acid synthase, bacteria type: fas.
(20) trans-Dodec-2-enoyl-[acp] <=> Dodecanoyl-[acyl-carrier protein]. Dodecanoyl-[acyl-carrier protein] + NAD+ <=> trans-Dodec-2-enoyl-[acp] + NADH + H+ (R04724, EC 2.3.1.-). Catalysed by fatty acid synthase, bacteria type: fas.
(21) Dodecanoyl-[acyl-carrier protein] + Malonyl-[acyl-carrier protein] => 3-Oxotetradecanoyl-[acp]. Dodecanoyl-[acyl-carrier protein] + Malonyl-[acyl-carrier protein] <=> 3-Oxotetradecanoyl-[acp] + CO2 + Acyl-carrier protein (R04726, EC 2.3.1.-). Catalysed by fatty acid synthase, bacteria type: fas.
(22) 3-Oxotetradecanoyl-[acp] <=> (3R)-3-Hydroxytetradecanoyl-[acyl-carrier protein]. (3R)-3-Hydroxytetradecanoyl-[acyl-carrier protein] + NADP+ <=> 3-Oxotetradecanoyl-[acp] + NADPH + H+ (R04566, EC 1.1.1.100, 2.3.1.-). Catalysed by 3-oxoacyl-[acyl-carrier protein] reductase: fabG, BN42_90056; fatty acid synthase, bacteria type: fas.
(23) (3R)-3-Hydroxytetradecanoyl-[acyl-carrier protein] <=> trans-Tetradec-2-enoyl-[acp]. (3R)-3-Hydroxytetradecanoyl-[acyl-carrier protein] <=> trans-Tetradec-2-enoyl-[acp] + H2O (R04568, EC 2.3.1.-). Catalysed by fatty acid synthase, bacteria type: fas.
(24) trans-Tetradec-2-enoyl-[acp] <=> Tetradecanoyl-[acp]. Tetradecanoyl-[acp] + NAD+ <=> trans-Tetradec-2-enoyl-[acp] + NADH + H+ (R04966, EC 2.3.1.-). Catalysed by fatty acid synthase, bacteria type: fas.
(25) Tetradecanoyl-[acp] + Malonyl-[acyl-carrier protein] => 3-Oxohexadecanoyl-[acp]. Tetradecanoyl-[acp] + Malonyl-[acyl-carrier protein] <=> 3-Oxohexadecanoyl-[acp] + CO2 + Acyl-carrier protein (R04968, EC 2.3.1.-). Catalysed by fatty acid synthase, bacteria type: fas.
(26) 3-Oxohexadecanoyl-[acp] <=> (3R)-3-Hydroxypalmitoyl-[acyl-carrier protein]. (3R)-3-Hydroxypalmitoyl-[acyl-carrier protein] + NADP+ <=> 3-Oxohexadecanoyl-[acp] + NADPH + H+ (R04543, EC 1.1.1.100, 2.3.1.-). Catalysed by 3-oxoacyl-[acyl-carrier protein] reductase: fabG, BN42_90056; fatty acid synthase, bacteria type: fas.
(27) (3R)-3-Hydroxypalmitoyl-[acyl-carrier protein] <=> trans-Hexadec-2-enoyl-[acp]. (3R)-3-Hydroxypalmitoyl-[acyl-carrier protein] <=> trans-Hexadec-2-enoyl-[acp] + H2O (R04544, EC 2.3.1.-). Catalysed by fatty acid synthase, bacteria type: fas.
(28) trans-Hexadec-2-enoyl-[acp] <=> Hexadecanoyl-[acp]. Hexadecanoyl-[acp] + NAD+ <=> trans-Hexadec-2-enoyl-[acp] + NADH + H+ (R04969, EC 2.3.1.-). Catalysed by fatty acid synthase, bacteria type: fas.

Reaction sequence 2:
(1) Acetyl-CoA <=> Malonyl-CoA. ATP + Acetyl-CoA + HCO3- <=> ADP + Orthophosphate + Malonyl-CoA (R00742, EC 6.4.1.2). Catalysed by acetyl-CoA carboxylase biotin carboxyl carrier protein: TB7 (BN42_41266); acetyl-CoA/propionyl-CoA/long-chain acyl-CoA carboxylase, biotin carboxylase, biotin carboxyl carrier protein: accA (BN42_41343); acetyl-CoA/propionyl-CoA carboxylase carboxyl transferase subunit: accD (BN42_40171).
(2) Malonyl-CoA => Malonyl-[acyl-carrier protein]. Malonyl-CoA + Acyl-carrier protein <=> CoA + Malonyl-[acyl-carrier protein] (R01626, EC 2.3.1.39, 2.3.1.-). Catalysed by [acyl-carrier-protein] S-malonyltransferase: fabD (BN42_20393), fabD (BN42_40167); fatty acid synthase, bacteria type: fas.
(3) From the substrate of step 1: Acetyl-CoA => Acetyl-[acyl-carrier protein]. Acetyl-CoA + Acyl-carrier protein <=> CoA + Acetyl-[acyl-carrier protein] (R01624, EC 2.3.1.-). Catalysed by fatty acid synthase, bacteria type: fas.
(4) Acetyl-[acyl-carrier protein] + Malonyl-[acyl-carrier protein] => Acetoacetyl-[acp]. Reaction R04355 (fas), as in step 1 of reaction sequence 1.

Further reactions:
- Hexadecanoic acid => Palmitoyl-CoA. ATP + Hexadecanoic acid + CoA <=> AMP + Palmitoyl-CoA + Diphosphate (R01280, EC 6.2.1.3). Catalysed by long-chain-fatty-acid---CoA ligase: BN42_40100.
- 3-Oxoacyl-[acyl-carrier protein] <=> (3R)-3-Hydroxyacyl-[acyl-carrier protein]. (3R)-3-Hydroxyacyl-[acyl-carrier protein] + NADP+ <=> 3-Oxoacyl-[acyl-carrier protein] + NADPH + H+ (R02767, EC 1.1.1.100). Catalysed by 3-oxoacyl-[acyl-carrier protein] reductase: fabG, BN42_90056.
- Hexadecanoyl-[acp] + Malonyl-[acyl-carrier protein] => 3-Oxostearoyl-[acp]. Hexadecanoyl-[acp] + Malonyl-[acyl-carrier protein] <=> 3-Oxostearoyl-[acp] + Acyl-carrier protein + CO2 (R07762, EC 2.3.1.-). Catalysed by fatty acid synthase, bacteria type: fas.
- 3-Oxostearoyl-[acp] <=> (3R)-3-Hydroxyoctadecanoyl-[acyl-carrier protein]. 3-Oxostearoyl-[acp] + NADPH + H+ <=> (3R)-3-Hydroxyoctadecanoyl-[acyl-carrier protein] + NADP+ (R07763, EC 1.1.1.100, 2.3.1.-). Catalysed by 3-oxoacyl-[acyl-carrier protein] reductase: fabG, BN42_90056; fatty acid synthase, bacteria type: fas.
- (3R)-3-Hydroxyoctadecanoyl-[acyl-carrier protein] <=> (2E)-Octadecenoyl-[acp]. (3R)-3-Hydroxyoctadecanoyl-[acyl-carrier protein] <=> (2E)-Octadecenoyl-[acp] + H2O (R07764, EC 2.3.1.-). Catalysed by fatty acid synthase, bacteria type: fas.
- (2E)-Octadecenoyl-[acp] <=> Octadecanoyl-[acyl-carrier protein]. (2E)-Octadecenoyl-[acp] + NADH + H+ <=> Octadecanoyl-[acyl-carrier protein] + NAD+ (R07765, EC 2.3.1.-). Catalysed by fatty acid synthase, bacteria type: fas.
- Octadecanoyl-[acyl-carrier protein] => Oleoyl-[acyl-carrier protein]. Octadecanoyl-[acyl-carrier protein] + 2 Reduced ferredoxin + Oxygen + 2 H+ <=> Oleoyl-[acyl-carrier protein] + 2 Oxidized ferredoxin + 2 H2O (R03370, EC 1.14.19.2). Catalysed by acyl-[acyl-carrier protein] desaturase: desA (BN42_20586); acyl-[acyl-carrier protein] desaturase: desA (BN42_20941).
- Hexadecanoyl-[acp] => Hexadecenoyl-[acyl-carrier protein]. Hexadecanoyl-[acp] + 2 Reduced ferredoxin + Oxygen + 2 H+ <=> Hexadecenoyl-[acyl-carrier protein] + 2 Oxidized ferredoxin + 2 H2O (R08161, EC 1.14.19.2). Catalysed by acyl-[acyl-carrier protein] desaturase: desA; acyl-[acyl-carrier protein] desaturase: desA.
- Hexadecanoyl-[acp] => Palmitoyl-CoA. Hexadecanoyl-[acp] + CoA <=> Palmitoyl-CoA + Acyl-carrier protein (R10700, EC 2.3.1.-). Catalysed by fatty acid synthase, bacteria type: fas.
- Long-chain fatty acid => Long-chain acyl-CoA. ATP + Long-chain fatty acid + CoA <=> AMP + Diphosphate + Long-chain acyl-CoA (R00390, EC 6.2.1.3). Catalysed by long-chain-fatty-acid---CoA ligase: BN42_40100.
- Malonyl-CoA + Acetyl-CoA => Long-chain acyl-CoA. Acetyl-CoA + n Malonyl-CoA + n NADPH + n NADH + 2n H+ <=> Long-chain acyl-CoA + n CoA + n CO2 + n NADP+ + n NAD+ + n H2O (R12328, EC 2.3.1.-). Catalysed by fatty acid synthase, bacteria type: fas.

Other genes on the map:
- mbtL (BN42_21253): Putative acyl carrier protein (ACP) [K02078]
- acpM (BN42_40168): Meromycolate extension acyl carrier protein AcpM [K02078]

Name of this pathway: Fatty acid biosynthesis - Mycobacterium canettii CIPT 140070010
KEGG pathway mcx00061
Class: Metabolism > Lipid metabolism

Modules complete in this genome:
- beta-Oxidation, acyl-CoA synthesis (M00086)
- Fatty acid biosynthesis, initiation (M00082)
- Fatty acid biosynthesis, elongation (M00083)
